1,6-Anhydro-N-acetylmuramic Acid Recycling (SMP0710733)

Organism: Lawsonia intracellularis PHE/MN1-00
Category: Metabolite Pathway / Metabolic
Propagated by homology from SMP0002076

Summary
Most bacteria, including Escherichia coli, are composed of murein which protects and stabilizes the cell wall. Over half of the murein is broken down by Escherichia coli and recycled for the next generation. The main muropeptide is GlcNAc-anhydro-N-acetylmuramic acid (anhMurNAc)-l-Ala-γ-d-Glu-meso-Dap-d-Ala which enters the cytoplasm by AmpG protein. The peptide is then released from the muropeptide. 1,6-Anhydro-N-acetylmuramic acid (anhMurNAc) is recycled by its conversion to N-acetylglucosamine-phosphate (GlcNAc-P). The sugar is phosphorylated by anhydro-N-acetylmuramic acid kinase (AnmK) to produce MurNAc-P. Etherase cleaves MurNAc-P to produce N-acetyl-D-glucosamine 6-phosphate. The product can undergo further degradation or be recycled into peptidoglycan monomers. The pathway's final product is a peptidoglycan biosynthesis precursor, UDP-N-acetyl-α-D-muramate. The enzyme muropeptide ligase (mpl), attaches the recovered Ala-Glu-DAP tripeptide to the precursor UDP-N-acetyl-α-D-muramate to return to the peptide to the peptidoglycan biosynthetic pathway to synthesize the cell wall.